Transport, periplasmatic in Escherichia coli 8 0566 (part 2 of 5)
Subsystem of AGORA2 Escherichia coli 8 0566, a genome-scale metabolic model of Escherichia coli 8 0566, version 2.01. It holds 1159 reactions.

216. beta-glucuronidase reaction product export AM1c (cyclosporine), periplasmatic
   AM1c (cyclosporine) [cytosol] → AM1c (cyclosporine) [periplasm]

217. AM1c (cyclosporine) diffusion extracellular to periplasm
   AM1c (cyclosporine) [extracellular space] ⇌ AM1c (cyclosporine) [periplasm]

218. AM1c-glucuronide (cyclosporine) diffusion extracellular to periplasm
   AM1c-glucuronide (cyclosporine) [extracellular space] ⇌ AM1c-glucuronide (cyclosporine) [periplasm]

219. Glucuronate transport in via proton symport AM1c-glucuronide (cyclosporine), periplasmatic
   AM1c-glucuronide (cyclosporine) [periplasm] + H+ [periplasm] → AM1c-glucuronide (cyclosporine) [cytosol] + H+ [cytosol]

220. N-(4-Hydroxyphenyl)Propanamide Glucuronide (AM5 Glucuronide) diffusion extracellular to periplasm
   N-(4-Hydroxyphenyl)Propanamide Glucuronide (AM5 Glucuronide) [extracellular space] ⇌ N-(4-Hydroxyphenyl)Propanamide Glucuronide (AM5 Glucuronide) [periplasm]

221. Glucuronate transport in via proton symport N-(4-Hydroxyphenyl)Propanamide Glucuronide (AM5 Glucuronide), periplasmatic
   N-(4-Hydroxyphenyl)Propanamide Glucuronide (AM5 Glucuronide) [periplasm] + H+ [periplasm] → N-(4-Hydroxyphenyl)Propanamide Glucuronide (AM5 Glucuronide) [cytosol] + H+ [cytosol]

222. beta-glucuronidase reaction product export N-(4-Hydroxyphenyl)Propanamide (AM5), periplasmatic
   N-(4-Hydroxyphenyl)Propanamide (AM5) [cytosol] → N-(4-Hydroxyphenyl)Propanamide (AM5) [periplasm]

223. N-(4-Hydroxyphenyl)Propanamide (AM5) diffusion extracellular to periplasm
   N-(4-Hydroxyphenyl)Propanamide (AM5) [extracellular space] ⇌ N-(4-Hydroxyphenyl)Propanamide (AM5) [periplasm]

224. Desmethylnoralfentanil Glucuronide (AM6 Glucuronide) diffusion extracellular to periplasm
   Desmethylnoralfentanil Glucuronide (AM6 Glucuronide) [extracellular space] ⇌ Desmethylnoralfentanil Glucuronide (AM6 Glucuronide) [periplasm]

225. Glucuronate transport in via proton symport Desmethylnoralfentanil Glucuronide (AM6 Glucuronide), periplasmatic
   Desmethylnoralfentanil Glucuronide (AM6 Glucuronide) [periplasm] + H+ [periplasm] → Desmethylnoralfentanil Glucuronide (AM6 Glucuronide) [cytosol] + H+ [cytosol]

226. beta-glucuronidase reaction product export Desmethylnoralfentanil (AM6), periplasmatic
   Desmethylnoralfentanil (AM6) [cytosol] → Desmethylnoralfentanil (AM6) [periplasm]

227. Desmethylnoralfentanil (AM6) diffusion extracellular to periplasm
   Desmethylnoralfentanil (AM6) [extracellular space] ⇌ Desmethylnoralfentanil (AM6) [periplasm]

228. Carboxylamiodarone Glucuronide (M19) diffusion extracellular to periplasm
   Carboxylamiodarone Glucuronide (M19) [extracellular space] ⇌ Carboxylamiodarone Glucuronide (M19) [periplasm]

229. Glucuronate transport in via proton symport Carboxylamiodarone Glucuronide (M19), periplasmatic
   Carboxylamiodarone Glucuronide (M19) [periplasm] + H+ [periplasm] → Carboxylamiodarone Glucuronide (M19) [cytosol] + H+ [cytosol]

230. beta-glucuronidase reaction product export Carboxylamiodarone (M12), periplasmatic
   Carboxylamiodarone (M12) [cytosol] → Carboxylamiodarone (M12) [periplasm]

231. Carboxylamiodarone (M12) diffusion extracellular to periplasm
   Carboxylamiodarone (M12) [extracellular space] ⇌ Carboxylamiodarone (M12) [periplasm]

232. Amiodarone Glucuronide (M16) diffusion extracellular to periplasm
   Amiodarone Glucuronide (M16) [extracellular space] ⇌ Amiodarone Glucuronide (M16) [periplasm]

233. Glucuronate transport in via proton symport Amiodarone Glucuronide (M16), periplasmatic
   Amiodarone Glucuronide (M16) [periplasm] + H+ [periplasm] → Amiodarone Glucuronide (M16) [cytosol] + H+ [cytosol]

234. beta-glucuronidase reaction product export Amiodarone, periplasmatic
   Amiodarone [cytosol] → Amiodarone [periplasm]

235. Amiodarone diffusion extracellular to periplasm
   Amiodarone [extracellular space] ⇌ Amiodarone [periplasm]

236. Amantadine M6 Glucuronide diffusion extracellular to periplasm
   Amantadine M6 Glucuronide [extracellular space] ⇌ Amantadine M6 Glucuronide [periplasm]

237. Glucuronate transport in via proton symport Amantadine M6 Glucuronide, periplasmatic
   Amantadine M6 Glucuronide [periplasm] + H+ [periplasm] → Amantadine M6 Glucuronide [cytosol] + H+ [cytosol]

238. beta-glucuronidase reaction product export Oxidation Product Of M3 M6, periplasmatic
   Oxidation Product Of M3 M6 [cytosol] → Oxidation Product Of M3 M6 [periplasm]

239. Oxidation Product Of M3 M6 diffusion extracellular to periplasm
   Oxidation Product Of M3 M6 [extracellular space] ⇌ Oxidation Product Of M3 M6 [periplasm]

240. 4-Aminobenzoylglycine Glucuronide diffusion extracellular to periplasm
   4-Aminobenzoylglycine Glucuronide [extracellular space] ⇌ 4-Aminobenzoylglycine Glucuronide [periplasm]

241. Glucuronate transport in via proton symport 4-Aminobenzoylglycine Glucuronide, periplasmatic
   4-Aminobenzoylglycine Glucuronide [periplasm] + H+ [periplasm] → 4-Aminobenzoylglycine Glucuronide [cytosol] + H+ [cytosol]

242. beta-glucuronidase reaction product export 4-Aminobenzoylglycine, periplasmatic
   4-Aminobenzoylglycine [cytosol] → 4-Aminobenzoylglycine [periplasm]

243. 4-Aminobenzoylglycine diffusion extracellular to periplasm
   4-Aminobenzoylglycine [extracellular space] ⇌ 4-Aminobenzoylglycine [periplasm]

244. 7-Amino Nitrozepam diffusion extracellular to periplasm
   7-Amino Nitrozepam [extracellular space] ⇌ 7-Amino Nitrozepam [periplasm]

245. L-arabinose diffusion extracellular to periplasm
   L-arabinose [extracellular space] ⇌ L-arabinose [periplasm]

246. L-arabinose transport via ABC system, periplasmatic, EC 3.6.3.17
   L-arabinose [periplasm] + ATP [cytosol] + H2O [cytosol] → ADP [cytosol] + L-arabinose [cytosol] + H+ [cytosol] + phosphate [cytosol]

247. L-arabinose transport via proton symport, periplasmatic
   L-arabinose [periplasm] + H+ [periplasm] ⇌ L-arabinose [cytosol] + H+ [cytosol]

248. Arbutin diffusion extracellular to periplasm
   Arbutin [extracellular space] ⇌ Arbutin [periplasm]

249. arbutin transport via PEP:Pyr PTS, periplasmatic
   Arbutin [periplasm] + Phosphoenolpyruvate [cytosol] → Arbutin 6-phosphate [cytosol] + Pyruvate [cytosol]

250. L-arginine diffusion extracellular to periplasm
   L-arginine [extracellular space] ⇌ L-arginine [periplasm]

251. Y+Lat2 Utilized Transport, periplasmatic
   L-arginine [periplasm] + Ornithine [cytosol] ⇌ L-arginine [cytosol] + Ornithine [periplasm]

252. ornithine transport via ABC system, periplasmatic, EC 3.6.3.21
   ATP [cytosol] + H2O [cytosol] + Ornithine [periplasm] → ADP [cytosol] + H+ [cytosol] + Ornithine [cytosol] + phosphate [cytosol]

253. putrescine/ornithine antiporter, periplasmatic
   Ornithine [cytosol] + Putrescine [periplasm] ⇌ Ornithine [periplasm] + Putrescine [cytosol]

254. Ornithine diffusion extracellular to periplasm
   Ornithine [extracellular space] ⇌ Ornithine [periplasm]

255. putrescine excretion (cytosol to extracellular), periplasmatic
   Putrescine [cytosol] → Putrescine [periplasm]

256. Putrescine-ABC transport, periplasmatic, EC 3.6.3.31
   ATP [cytosol] + H2O [cytosol] + Putrescine [periplasm] → ADP [cytosol] + H+ [cytosol] + phosphate [cytosol] + Putrescine [cytosol]

257. putrescine transport in via proton symport, periplasmatic
   H+ [periplasm] + Putrescine [periplasm] → H+ [cytosol] + Putrescine [cytosol]

258. Putrescine diffusion extracellular to periplasm
   Putrescine [extracellular space] ⇌ Putrescine [periplasm]

259. L-asparagine diffusion extracellular to periplasm
   L-asparagine [extracellular space] ⇌ L-asparagine [periplasm]

260. L-asparagine reversible transport via proton symport, periplasmatic
   L-asparagine [periplasm] + H+ [periplasm] ⇌ L-asparagine [cytosol] + H+ [cytosol]

261. arsenite diffusion extracellular to periplasm
   arsenite [extracellular space] ⇌ arsenite [periplasm]

262. arsenite transport via diffusion, periplasmatic
   arsenite [periplasm] ⇌ arsenite [cytosol]

263. arsenate diffusion extracellular to periplasm
   arsenate [extracellular space] ⇌ arsenate [periplasm]

264. Arsenate transport via permease, periplasmatic
   arsenate [periplasm] ⇌ arsenate [cytosol]

265. L-aspartate diffusion extracellular to periplasm
   L-aspartate [extracellular space] ⇌ L-aspartate [periplasm]

266. L-aspartate transport via ABC system, periplasmatic, EC 3.6.3.21
   L-aspartate [periplasm] + ATP [cytosol] + H2O [cytosol] → ADP [cytosol] + L-aspartate [cytosol] + H+ [cytosol] + phosphate [cytosol]

267. Aspartate transport via proton symport (2 H) irreversible, periplasmatic
   L-aspartate [periplasm] + 2 H+ [periplasm] → L-aspartate [cytosol] + 2 H+ [cytosol]

268. L-asparate transport via proton symport (3 H), periplasmatic
   L-aspartate [periplasm] + 3 H+ [periplasm] → L-aspartate [cytosol] + 3 H+ [cytosol]

269. beta-glucuronidase reaction product export atorvastatin-acid, periplasmatic
   atorvastatin-acid [cytosol] → atorvastatin-acid [periplasm]

270. atorvastatin-acid diffusion extracellular to periplasm
   atorvastatin-acid [extracellular space] ⇌ atorvastatin-acid [periplasm]

271. atorvastatin-acyl-glucuronide / G2 diffusion extracellular to periplasm
   atorvastatin-acyl-glucuronide / G2 [extracellular space] ⇌ atorvastatin-acyl-glucuronide / G2 [periplasm]

272. Glucuronate transport in via proton symport atorvastatin-acyl-glucuronide / G2, periplasmatic
   atorvastatin-acyl-glucuronide / G2 [periplasm] + H+ [periplasm] → atorvastatin-acyl-glucuronide / G2 [cytosol] + H+ [cytosol]

273. atorvastatin-ether-glucuronide -G1 diffusion extracellular to periplasm
   atorvastatin-ether-glucuronide -G1 [extracellular space] ⇌ atorvastatin-ether-glucuronide -G1 [periplasm]

274. Glucuronate transport in via proton symport atorvastatin-ether-glucuronide -G1, periplasmatic
   atorvastatin-ether-glucuronide -G1 [periplasm] + H+ [periplasm] → atorvastatin-ether-glucuronide -G1 [cytosol] + H+ [cytosol]

275. atorvastatin-lactone-ether-glucuronide / G3 diffusion extracellular to periplasm
   atorvastatin-lactone-ether-glucuronide / G3 [extracellular space] ⇌ atorvastatin-lactone-ether-glucuronide / G3 [periplasm]

276. Glucuronate transport in via proton symport atorvastatin-lactone-ether-glucuronide / G3, periplasmatic
   atorvastatin-lactone-ether-glucuronide / G3 [periplasm] + H+ [periplasm] → atorvastatin-lactone-ether-glucuronide / G3 [cytosol] + H+ [cytosol]

277. beta-glucuronidase reaction product export atorvastatin-lactone, periplasmatic
   atorvastatin-lactone [cytosol] → atorvastatin-lactone [periplasm]

278. atorvastatin-lactone diffusion extracellular to periplasm
   atorvastatin-lactone [extracellular space] ⇌ atorvastatin-lactone [periplasm]

279. Bis-(P-Hydroxy-Phenyl)-Pyridyl-2-Methane Glucuronide diffusion extracellular to periplasm
   Bis-(P-Hydroxy-Phenyl)-Pyridyl-2-Methane Glucuronide [extracellular space] ⇌ Bis-(P-Hydroxy-Phenyl)-Pyridyl-2-Methane Glucuronide [periplasm]

280. Glucuronate transport in via proton symport Bis-(P-Hydroxy-Phenyl)-Pyridyl-2-Methane Glucuronide, periplasmatic
   Bis-(P-Hydroxy-Phenyl)-Pyridyl-2-Methane Glucuronide [periplasm] + H+ [periplasm] → Bis-(P-Hydroxy-Phenyl)-Pyridyl-2-Methane Glucuronide [cytosol] + H+ [cytosol]

281. beta-glucuronidase reaction product export (Bis-(P-Hydroxyphenyl)-Pyridyl-2-Methane, periplasmatic
   (Bis-(P-Hydroxyphenyl)-Pyridyl-2-Methane [cytosol] → (Bis-(P-Hydroxyphenyl)-Pyridyl-2-Methane [periplasm]

282. (Bis-(P-Hydroxyphenyl)-Pyridyl-2-Methane diffusion extracellular to periplasm
   (Bis-(P-Hydroxyphenyl)-Pyridyl-2-Methane [extracellular space] ⇌ (Bis-(P-Hydroxyphenyl)-Pyridyl-2-Methane [periplasm]

283. beta-glucuronidase reaction product export BILR 355, periplasmatic
   BILR 355 [cytosol] → BILR 355 [periplasm]

284. BILR 355 diffusion extracellular to periplasm
   BILR 355 [extracellular space] ⇌ BILR 355 [periplasm]

285. BILR M10 diffusion extracellular to periplasm
   BILR M10 [extracellular space] ⇌ BILR M10 [periplasm]

286. Glucuronate transport in via proton symport BILR M10, periplasmatic
   BILR M10 [periplasm] + H+ [periplasm] → BILR M10 [cytosol] + H+ [cytosol]

287. BILR M12 diffusion extracellular to periplasm
   BILR M12 [extracellular space] ⇌ BILR M12 [periplasm]

288. Glucuronate transport in via proton symport BILR M12, periplasmatic
   BILR M12 [periplasm] + H+ [periplasm] → BILR M12 [cytosol] + H+ [cytosol]

289. beta-glucuronidase reaction product export BILR M14, periplasmatic
   BILR M14 [cytosol] → BILR M14 [periplasm]

290. BILR M14 diffusion extracellular to periplasm
   BILR M14 [extracellular space] ⇌ BILR M14 [periplasm]

291. BILR M15 diffusion extracellular to periplasm
   BILR M15 [extracellular space] ⇌ BILR M15 [periplasm]

292. Glucuronate transport in via proton symport BILR M15, periplasmatic
   BILR M15 [periplasm] + H+ [periplasm] → BILR M15 [cytosol] + H+ [cytosol]

293. BILR M16 diffusion extracellular to periplasm
   BILR M16 [extracellular space] ⇌ BILR M16 [periplasm]

294. Glucuronate transport in via proton symport BILR M16, periplasmatic
   BILR M16 [periplasm] + H+ [periplasm] → BILR M16 [cytosol] + H+ [cytosol]

295. beta-glucuronidase reaction product export BILR M7, periplasmatic
   BILR M7 [cytosol] → BILR M7 [periplasm]

296. BILR M7 diffusion extracellular to periplasm
   BILR M7 [extracellular space] ⇌ BILR M7 [periplasm]

297. Bosentan Glucuronide diffusion extracellular to periplasm
   Bosentan Glucuronide [extracellular space] ⇌ Bosentan Glucuronide [periplasm]

298. Glucuronate transport in via proton symport Bosentan Glucuronide, periplasmatic
   Bosentan Glucuronide [periplasm] + H+ [periplasm] → Bosentan Glucuronide [cytosol] + H+ [cytosol]

299. beta-glucuronidase reaction product export Bosentan, periplasmatic
   Bosentan [cytosol] → Bosentan [periplasm]

300. Bosentan diffusion extracellular to periplasm
   Bosentan [extracellular space] ⇌ Bosentan [periplasm]

301. Biotin diffusion extracellular to periplasm
   Biotin [extracellular space] ⇌ Biotin [periplasm]

302. Biotin uptake via permease (reversible), periplasmatic
   Biotin [periplasm] ⇌ Biotin [cytosol]

303. butanesulfonate diffusion extracellular to periplasm
   butanesulfonate [extracellular space] ⇌ butanesulfonate [periplasm]

304. butanesulfonate transport via ABC system, periplasmatic
   ATP [cytosol] + butanesulfonate [periplasm] + H2O [cytosol] → ADP [cytosol] + butanesulfonate [cytosol] + H+ [cytosol] + phosphate [cytosol]

305. butyrate diffusion extracellular to periplasm
   Butyrate [extracellular space] ⇌ Butyrate [periplasm]

306. Butyrate Transport via Proton Symport, Reversible, periplasmatic
   Butyrate [periplasm] + H+ [periplasm] ⇌ Butyrate [cytosol] + H+ [cytosol]

307. Benzamide transport via proton symport, periplasm
   Benzamide [periplasm] + H+ [periplasm] ⇌ Benzamide [cytosol] + H+ [cytosol]

308. Benzoic Acid Glucuronide diffusion extracellular to periplasm
   Benzoic Acid Glucuronide [extracellular space] ⇌ Benzoic Acid Glucuronide [periplasm]

309. Glucuronate transport in via proton symport Benzoic Acid Glucuronide, periplasmatic
   Benzoic Acid Glucuronide [periplasm] + H+ [periplasm] → Benzoic Acid Glucuronide [cytosol] + H+ [cytosol]

310. beta-glucuronidase reaction product export Benzoate, periplasmatic
   benzoate [cytosol] → benzoate [periplasm]

311. benzoate diffusion extracellular to periplasm
   benzoate [extracellular space] ⇌ benzoate [periplasm]

312. chenodeoxycholate diffusion extracellular to periplasm
   chenodeoxycholate [extracellular space] ⇌ chenodeoxycholate [periplasm]

313. Bile acid transport, chenodeoxycholate, periplasmatic
   chenodeoxycholate [periplasm] + H+ [periplasm] ⇌ chenodeoxycholate [cytosol] + H+ [cytosol]

314. calcium(2+) diffusion extracellular to periplasm, EC 3.6.3.8
   calcium(2+) [extracellular space] ⇌ calcium(2+) [periplasm]

315. Calcium transport via proton antiport, irreversible, periplasmatic
   calcium(2+) [periplasm] + H+ [cytosol] → calcium(2+) [cytosol] + H+ [periplasm]

316. S-carboxy ibuprofen glucuronide diffusion extracellular to periplasm
   S-carboxy ibuprofen glucuronide [extracellular space] ⇌ S-carboxy ibuprofen glucuronide [periplasm]

317. Glucuronate transport in via proton symport (in),S-carboxy ibuprofen glucuronide, periplasmatic
   S-carboxy ibuprofen glucuronide [periplasm] + H+ [periplasm] → S-carboxy ibuprofen glucuronide [cytosol] + H+ [cytosol]

318. beta-glucuronidase reaction product export,S-carboxy ibuprofen, periplasmatic
   S-carboxy ibuprofen [cytosol] → S-carboxy ibuprofen [periplasm]

319. S-carboxy ibuprofen diffusion extracellular to periplasm
   S-carboxy ibuprofen [extracellular space] ⇌ S-carboxy ibuprofen [periplasm]

320. Cob(I)alamin diffusion extracellular to periplasm
   Cob(I)alamin [extracellular space] ⇌ Cob(I)alamin [periplasm]

321. Cob(1)alamin transport via ABC system, periplasmatic, EC 3.6.3.33
   ATP [cytosol] + Cob(I)alamin [periplasm] + H2O [cytosol] → ADP [cytosol] + Cob(I)alamin [cytosol] + H+ [cytosol] + phosphate [cytosol]

322. Cobalamin secretion, periplasmatic
   Cob(I)alamin [cytosol] → Cob(I)alamin [periplasm]

323. Cob(II)alamin diffusion extracellular to periplasm
   Cob(II)alamin [extracellular space] ⇌ Cob(II)alamin [periplasm]

324. Cob(II)alamin transport via ABC system, periplasmatic
   ATP [cytosol] + Cob(II)alamin [periplasm] + H2O [cytosol] → ADP [cytosol] + Cob(II)alamin [cytosol] + H+ [cytosol] + phosphate [cytosol]

325. Carbamazepine Glucuronide diffusion extracellular to periplasm
   Carbamazepine Glucuronide [extracellular space] ⇌ Carbamazepine Glucuronide [periplasm]

326. Glucuronate transport in via proton symport Carbamazepine Glucuronide, periplasmatic
   Carbamazepine Glucuronide [periplasm] + H+ [periplasm] → Carbamazepine Glucuronide [cytosol] + H+ [cytosol]

327. beta-glucuronidase reaction product export Carbamazepine, periplasmatic
   Carbamazepine [cytosol] → Carbamazepine [periplasm]

328. Carbamazepine diffusion extracellular to periplasm
   Carbamazepine [extracellular space] ⇌ Carbamazepine [periplasm]

329. cadmium transport out via ABC system, periplasmatic
   ATP [cytosol] + Cadmium [cytosol] + H2O [cytosol] → ADP [cytosol] + Cadmium [periplasm] + H+ [cytosol] + phosphate [cytosol]

330. Cadmium diffusion extracellular to periplasm
   Cadmium [extracellular space] ⇌ Cadmium [periplasm]

331. CD6168 Glucuronide diffusion extracellular to periplasm
   CD6168 Glucuronide [extracellular space] ⇌ CD6168 Glucuronide [periplasm]

332. Glucuronate transport in via proton symport CD6168 Glucuronide, periplasmatic
   CD6168 Glucuronide [periplasm] + H+ [periplasm] → CD6168 Glucuronide [cytosol] + H+ [cytosol]

333. beta-glucuronidase reaction product export CD6168, periplasmatic
   CD6168 [cytosol] → CD6168 [periplasm]

334. CD6168 diffusion extracellular to periplasm
   CD6168 [extracellular space] ⇌ CD6168 [periplasm]

335. L-cysteinylglycine diffusion extracellular to periplasm
   L-cysteinylglycine [extracellular space] ⇌ L-cysteinylglycine [periplasm]

336. L-cysteinylglycine transport via ABC system, periplasmatic
   ATP [cytosol] + L-cysteinylglycine [periplasm] + H2O [cytosol] → ADP [cytosol] + L-cysteinylglycine [cytosol] + H+ [cytosol] + phosphate [cytosol]

337. Chloramphenicol 3-Glucuronide diffusion extracellular to periplasm
   Chloramphenicol 3-Glucuronide [extracellular space] ⇌ Chloramphenicol 3-Glucuronide [periplasm]

338. Glucuronate transport in via proton symport Chloramphenicol 3-Glucuronide, periplasmatic
   Chloramphenicol 3-Glucuronide [periplasm] + H+ [periplasm] → Chloramphenicol 3-Glucuronide [cytosol] + H+ [cytosol]

339. beta-glucuronidase reaction product export Chloramphenicol, periplasmatic
   Chloramphenicol [cytosol] → Chloramphenicol [periplasm]

340. Chloramphenicol diffusion extracellular to periplasm
   Chloramphenicol [extracellular space] ⇌ Chloramphenicol [periplasm]

341. Cholate diffusion extracellular to periplasm
   Cholate [extracellular space] ⇌ Cholate [periplasm]

342. Bile acid transport, cholate, periplasmatic
   Cholate [periplasm] + H+ [periplasm] ⇌ Cholate [cytosol] + H+ [cytosol]

343. Choline diffusion extracellular to periplasm
   Choline [extracellular space] ⇌ Choline [periplasm]

344. choline transport via proton symport, reversible, periplasmatic
   Choline [periplasm] + H+ [periplasm] ⇌ Choline [cytosol] + H+ [cytosol]

345. Citrate diffusion extracellular to periplasm
   Citrate [extracellular space] ⇌ Citrate [periplasm]

346. Citrate transport via succinate antiport, periplasmatic
   Citrate [periplasm] + Succinate [cytosol] ⇌ Citrate [cytosol] + Succinate [periplasm]

347. succinate transport via proton symport (2 H), periplasmatic
   2 H+ [periplasm] + Succinate [periplasm] → 2 H+ [cytosol] + Succinate [cytosol]

348. Succinate transport via diffusion, periplasmatic
   Succinate [cytosol] ⇌ Succinate [periplasm]

349. Succintate transport via proton symport (3 H), periplasmatic
   3 H+ [periplasm] + Succinate [periplasm] → 3 H+ [cytosol] + Succinate [cytosol]

350. Succinate diffusion extracellular to periplasm
   Succinate [extracellular space] ⇌ Succinate [periplasm]

351. Carboxycelecoxib Glucuronide diffusion extracellular to periplasm
   Carboxycelecoxib Glucuronide [extracellular space] ⇌ Carboxycelecoxib Glucuronide [periplasm]

352. Glucuronate transport in via proton symport Carboxycelecoxib Glucuronide, periplasmatic
   Carboxycelecoxib Glucuronide [periplasm] + H+ [periplasm] → Carboxycelecoxib Glucuronide [cytosol] + H+ [cytosol]

353. beta-glucuronidase reaction product export Carboxycelecoxib, periplasmatic
   Carboxycelecoxib [cytosol] → Carboxycelecoxib [periplasm]

354. Carboxycelecoxib diffusion extracellular to periplasm
   Carboxycelecoxib [extracellular space] ⇌ Carboxycelecoxib [periplasm]

355. Celecoxib Glucuronide diffusion extracellular to periplasm
   Celecoxib Glucuronide [extracellular space] ⇌ Celecoxib Glucuronide [periplasm]

356. Glucuronate transport in via proton symport Celecoxib Glucuronide, periplasmatic
   Celecoxib Glucuronide [periplasm] + H+ [periplasm] → Celecoxib Glucuronide [cytosol] + H+ [cytosol]

357. beta-glucuronidase reaction product export Celecoxib, periplasmatic
   Celecoxib [cytosol] → Celecoxib [periplasm]

358. Celecoxib diffusion extracellular to periplasm
   Celecoxib [extracellular space] ⇌ Celecoxib [periplasm]

359. beta-glucuronidase reaction product export Clopidogrel Carboxylic Acid, periplasmatic
   Clopidogrel Carboxylic Acid [cytosol] → Clopidogrel Carboxylic Acid [periplasm]

360. Clopidogrel Carboxylic Acid diffusion extracellular to periplasm
   Clopidogrel Carboxylic Acid [extracellular space] ⇌ Clopidogrel Carboxylic Acid [periplasm]

361. Clopidogrel Acyl-Beta-D-Glucuronide diffusion extracellular to periplasm
   Clopidogrel Acyl-Beta-D-Glucuronide [extracellular space] ⇌ Clopidogrel Acyl-Beta-D-Glucuronide [periplasm]

362. Glucuronate transport in via proton symport Clopidogrel Acyl-Beta-D-Glucuronide, periplasmatic
   Clopidogrel Acyl-Beta-D-Glucuronide [periplasm] + H+ [periplasm] → Clopidogrel Acyl-Beta-D-Glucuronide [cytosol] + H+ [cytosol]

363. Chloride diffusion extracellular to periplasm
   Chloride [extracellular space] ⇌ Chloride [periplasm]

364. Major Facilitator(MFS) TCDB:2.A.1.14.6, periplasmatic
   Chloride [periplasm] ⇌ Chloride [cytosol]

365. carbon dioxide diffusion extracellular to periplasm
   CO2 [extracellular space] ⇌ CO2 [periplasm]

366. CO2 Transporter via Diffusion, periplasmatic
   CO2 [periplasm] ⇌ CO2 [cytosol]

367. Co2+ diffusion extracellular to periplasm
   Co2+ [extracellular space] ⇌ Co2+ [periplasm]

368. cobalt transport in/out via permease (no H+), periplasmatic
   Co2+ [cytosol] ⇌ Co2+ [periplasm]

369. L-Carnitine diffusion extracellular to periplasm
   L-Carnitine [extracellular space] ⇌ L-Carnitine [periplasm]

370. Carnitine/butyrobetaine antiporter, periplasmatic
   L-Carnitine [periplasm] + gamma-butyrobetaine [cytosol] ⇌ L-Carnitine [cytosol] + gamma-butyrobetaine [periplasm]

371. gamma-butyrobetaine diffusion extracellular to periplasm
   gamma-butyrobetaine [extracellular space] ⇌ gamma-butyrobetaine [periplasm]

372. beta-glucuronidase reaction product export cerivastatin-M1, periplasmatic
   cerivastatin-M1 [cytosol] → cerivastatin-M1 [periplasm]

373. cerivastatin-M1 diffusion extracellular to periplasm
   cerivastatin-M1 [extracellular space] ⇌ cerivastatin-M1 [periplasm]

374. beta-glucuronidase reaction product export cerivastatin-M23, periplasmatic
   cerivastatin-M23 [cytosol] → cerivastatin-M23 [periplasm]

375. cerivastatin-M23 diffusion extracellular to periplasm
   cerivastatin-M23 [extracellular space] ⇌ cerivastatin-M23 [periplasm]

376. cytosine diffusion extracellular to periplasm
   cytosine [extracellular space] ⇌ cytosine [periplasm]

377. cytosine transport in via proton symport, periplasmatic
   cytosine [periplasm] + H+ [periplasm] → cytosine [cytosol] + H+ [cytosol]

378. crotonobetaine diffusion extracellular to periplasm
   crotonobetaine [extracellular space] ⇌ crotonobetaine [periplasm]

379. Crotonobetaine transport, periplasmatic
   crotonobetaine [cytosol] → crotonobetaine [periplasm]

380. Cu2+ diffusion extracellular to periplasm
   Cu2+ [extracellular space] ⇌ Cu2+ [periplasm]

381. Copper transport via ABC system, periplasmatic
   ATP [cytosol] + Cu2+ [periplasm] + H2O [cytosol] → ADP [cytosol] + Cu2+ [cytosol] + H+ [cytosol] + phosphate [cytosol]

382. Copper export via ATPase, periplasmatic
   ATP [cytosol] + Cu2+ [cytosol] + H2O [cytosol] → ADP [cytosol] + Cu2+ [periplasm] + H+ [cytosol] + phosphate [cytosol]

383. cerivastatin-M1-glucuronide diffusion extracellular to periplasm
   cerivastatin-M1-glucuronide [extracellular space] ⇌ cerivastatin-M1-glucuronide [periplasm]

384. Glucuronate transport in via proton symport cerivastatin-M1-glucuronide, periplasmatic
   cerivastatin-M1-glucuronide [periplasm] + H+ [periplasm] → cerivastatin-M1-glucuronide [cytosol] + H+ [cytosol]

385. cerivastatin-M23-glucuronide diffusion extracellular to periplasm
   cerivastatin-M23-glucuronide [extracellular space] ⇌ cerivastatin-M23-glucuronide [periplasm]

386. Glucuronate transport in via proton symport cerivastatin-M23-glucuronide, periplasmatic
   cerivastatin-M23-glucuronide [periplasm] + H+ [periplasm] → cerivastatin-M23-glucuronide [cytosol] + H+ [cytosol]

387. Cyanate diffusion extracellular to periplasm
   Cyanate [extracellular space] ⇌ Cyanate [periplasm]

388. Cyanate transport via proton symport, periplasmatic
   Cyanate [periplasm] + H+ [periplasm] → Cyanate [cytosol] + H+ [cytosol]

389. Cytidine diffusion extracellular to periplasm
   Cytidine [extracellular space] ⇌ Cytidine [periplasm]

390. cytidine transport in via proton symport, periplasmatic
   Cytidine [periplasm] + H+ [periplasm] → Cytidine [cytosol] + H+ [cytosol]

391. Cytidine Transport in via Sodium Symport, periplasmatic
   Cytidine [periplasm] + Sodium [periplasm] → Cytidine [cytosol] + Sodium [cytosol]

392. Clonazepam diffusion extracellular to periplasm
   Clonazepam [extracellular space] ⇌ Clonazepam [periplasm]

393. Deaminated Amiodarone Glucuronide (M14) diffusion extracellular to periplasm
   Deaminated Amiodarone Glucuronide (M14) [extracellular space] ⇌ Deaminated Amiodarone Glucuronide (M14) [periplasm]

394. Glucuronate transport in via proton symport Deaminated Amiodarone Glucuronide (M14), periplasmatic
   Deaminated Amiodarone Glucuronide (M14) [periplasm] + H+ [periplasm] → Deaminated Amiodarone Glucuronide (M14) [cytosol] + H+ [cytosol]

395. beta-glucuronidase reaction product export Deaminated Amiodarone (M5), periplasmatic
   Deaminated Amiodarone (M5) [cytosol] → Deaminated Amiodarone (M5) [periplasm]

396. Deaminated Amiodarone (M5) diffusion extracellular to periplasm
   Deaminated Amiodarone (M5) [extracellular space] ⇌ Deaminated Amiodarone (M5) [periplasm]

397. 2-deoxyadenosine diffusion extracellular to periplasm
   2-deoxyadenosine [extracellular space] ⇌ 2-deoxyadenosine [periplasm]

398. deoxyadenosine transport in via proton symport reversible, periplasmatic
   2-deoxyadenosine [periplasm] + H+ [periplasm] ⇌ 2-deoxyadenosine [cytosol] + H+ [cytosol]

399. Diclofenac Acyl Glucuronide diffusion extracellular to periplasm
   Diclofenac Acyl Glucuronide [extracellular space] ⇌ Diclofenac Acyl Glucuronide [periplasm]

400. Glucuronate transport in via proton symport Diclofenac Acyl Glucuronide, periplasmatic
   Diclofenac Acyl Glucuronide [periplasm] + H+ [periplasm] → Diclofenac Acyl Glucuronide [cytosol] + H+ [cytosol]

401. beta-glucuronidase reaction product export Diclofenac, periplasmatic
   Diclofenac [cytosol] → Diclofenac [periplasm]

402. Diclofenac diffusion extracellular to periplasm
   Diclofenac [extracellular space] ⇌ Diclofenac [periplasm]

403. deoxycholic acid diffusion extracellular to periplasm
   deoxycholic acid [extracellular space] ⇌ deoxycholic acid [periplasm]

404. Deoxycytidine diffusion extracellular to periplasm
   Deoxycytidine [extracellular space] ⇌ Deoxycytidine [periplasm]

405. deoxycytidine transport in via proton symport reversible, periplasmatic
   Deoxycytidine [periplasm] + H+ [periplasm] ⇌ Deoxycytidine [cytosol] + H+ [cytosol]

406. Di-N-Desethylamiodarone Glucuronide Conjugate (DDEA_Glc)  diffusion extracellular to periplasm
   Di-N-Desethylamiodarone Glucuronide Conjugate (DDEA_Glc) [extracellular space] ⇌ Di-N-Desethylamiodarone Glucuronide Conjugate (DDEA_Glc) [periplasm]

407. Glucuronate transport in via proton symport Di-N-Desethylamiodarone Glucuronide Conjugate (DDEA_Glc), periplasmatic
   Di-N-Desethylamiodarone Glucuronide Conjugate (DDEA_Glc) [periplasm] + H+ [periplasm] → Di-N-Desethylamiodarone Glucuronide Conjugate (DDEA_Glc) [cytosol] + H+ [cytosol]

408. beta-glucuronidase reaction product export Di-N-Desethylamiodarone (DDEA), periplasmatic
   Di-N-Desethylamiodarone (DDEA) [cytosol] → Di-N-Desethylamiodarone (DDEA) [periplasm]

409. Di-N-Desethylamiodarone (DDEA)  diffusion extracellular to periplasm
   Di-N-Desethylamiodarone (DDEA) [extracellular space] ⇌ Di-N-Desethylamiodarone (DDEA) [periplasm]

410. Desmethylastemozole Glucuronide diffusion extracellular to periplasm
   Desmethylastemozole Glucuronide [extracellular space] ⇌ Desmethylastemozole Glucuronide [periplasm]

411. Glucuronate transport in via proton symport Desmethylastemozole Glucuronide, periplasmatic
   Desmethylastemozole Glucuronide [periplasm] + H+ [periplasm] → Desmethylastemozole Glucuronide [cytosol] + H+ [cytosol]

412. beta-glucuronidase reaction product export Desmethylastemizole, periplasmatic
   Desmethylastemizole [cytosol] → Desmethylastemizole [periplasm]

413. Desmethylastemizole diffusion extracellular to periplasm
   Desmethylastemizole [extracellular space] ⇌ Desmethylastemizole [periplasm]

414. Gemcitabine diffusion extracellular to periplasm
   Gemcitabine [extracellular space] ⇌ Gemcitabine [periplasm]

415. Cytidine Deaminase (Gemcitabine), periplasmatic
   Gemcitabine + H2O + H+ → 2,2-Difluorodeoxyuridine + Ammonium  (periplasm)

416. 2,2-Difluorodeoxyuridine diffusion extracellular to periplasm
   2,2-Difluorodeoxyuridine [extracellular space] ⇌ 2,2-Difluorodeoxyuridine [periplasm]

417. glycochenodeoxycholate diffusion extracellular to periplasm
   glycochenodeoxycholate [extracellular space] ⇌ glycochenodeoxycholate [periplasm]

418. Deoxyguanosine diffusion extracellular to periplasm
   Deoxyguanosine [extracellular space] ⇌ Deoxyguanosine [periplasm]

419. deoxyguanosine transport in via proton symport, periplasmatic
   Deoxyguanosine [periplasm] + H+ [periplasm] → Deoxyguanosine [cytosol] + H+ [cytosol]

420. 2,3-dihydroxicinnamic acid diffusion extracellular to periplasm
   2,3-dihydroxicinnamic acid [extracellular space] ⇌ 2,3-dihydroxicinnamic acid [periplasm]

421. 2,3-dihydroxicinnamic acid transport in via proton symport reversible, periplasmatic
   2,3-dihydroxicinnamic acid [periplasm] + H+ [periplasm] ⇌ 2,3-dihydroxicinnamic acid [cytosol] + H+ [cytosol]

422. 3-(2,3-Dihydroxyphenyl)propanoate diffusion extracellular to periplasm
   3-(2,3-Dihydroxyphenyl)propanoate [extracellular space] ⇌ 3-(2,3-Dihydroxyphenyl)propanoate [periplasm]

423. 3-(2,3-Dihydroxyphenyl)propanoate transport in via proton symport reversible, periplasmatic
   3-(2,3-Dihydroxyphenyl)propanoate [periplasm] + H+ [periplasm] ⇌ 3-(2,3-Dihydroxyphenyl)propanoate [cytosol] + H+ [cytosol]

424. Digoxin 16-Glucuronide diffusion extracellular to periplasm
   Digoxin 16-Glucuronide [extracellular space] ⇌ Digoxin 16-Glucuronide [periplasm]

425. Glucuronate transport in via proton symport Digoxin 16-Glucuronide, periplasmatic
   Digoxin 16-Glucuronide [periplasm] + H+ [periplasm] → Digoxin 16-Glucuronide [cytosol] + H+ [cytosol]

426. beta-glucuronidase reaction product export Digoxin, periplasmatic
   Digoxin [cytosol] → Digoxin [periplasm]

427. Digoxin diffusion extracellular to periplasm
   Digoxin [extracellular space] ⇌ Digoxin [periplasm]

428. Deoxyinosine diffusion extracellular to periplasm
   Deoxyinosine [extracellular space] ⇌ Deoxyinosine [periplasm]

429. deoxyinosine transport in via proton symport, periplasmatic
   Deoxyinosine [periplasm] + H+ [periplasm] → Deoxyinosine [cytosol] + H+ [cytosol]

430. Deleobuvir Glucuronide diffusion extracellular to periplasm
   Deleobuvir Glucuronide [extracellular space] ⇌ Deleobuvir Glucuronide [periplasm]

431. Glucuronate transport in via proton symport Deleobuvir Glucuronide, periplasmatic
   Deleobuvir Glucuronide [periplasm] + H+ [periplasm] → Deleobuvir Glucuronide [cytosol] + H+ [cytosol]

432. beta-glucuronidase reaction product export Deleobuvir, periplasmatic
   Deleobuvir [cytosol] → Deleobuvir [periplasm]

433. Deleobuvir diffusion extracellular to periplasm
   Deleobuvir [extracellular space] ⇌ Deleobuvir [periplasm]

434. Dimethylamine diffusion extracellular to periplasm
   Dimethylamine [extracellular space] ⇌ Dimethylamine [periplasm]

435. Dimethylamine transport via proton symport, reversible, periplasmatic
   Dimethylamine [periplasm] + H+ [periplasm] ⇌ Dimethylamine [cytosol] + H+ [cytosol]

436. Dimethyl sulfoxide diffusion extracellular to periplasm
   Dimethyl sulfoxide [extracellular space] ⇌ Dimethyl sulfoxide [periplasm]

437. Dimethyl sulfide diffusion extracellular to periplasm
   Dimethyl sulfide [extracellular space] ⇌ Dimethyl sulfide [periplasm]

438. beta-glucuronidase reaction product export 5-O-Desmethyl Donepezil, periplasmatic
   5-O-Desmethyl Donepezil [cytosol] → 5-O-Desmethyl Donepezil [periplasm]

439. 5-O-Desmethyl Donepezil diffusion extracellular to periplasm
   5-O-Desmethyl Donepezil [extracellular space] ⇌ 5-O-Desmethyl Donepezil [periplasm]

440. beta-glucuronidase reaction product export 6-O-Desmethyldonepezil, periplasmatic
   6-O-Desmethyldonepezil [cytosol] → 6-O-Desmethyldonepezil [periplasm]

441. 6-O-Desmethyldonepezil diffusion extracellular to periplasm
   6-O-Desmethyldonepezil [extracellular space] ⇌ 6-O-Desmethyldonepezil [periplasm]

442. Donepezil Metabolite M11 diffusion extracellular to periplasm
   Donepezil Metabolite M11 [extracellular space] ⇌ Donepezil Metabolite M11 [periplasm]

443. Glucuronate transport in via proton symport Donepezil Metabolite M11, periplasmatic
   Donepezil Metabolite M11 [periplasm] + H+ [periplasm] → Donepezil Metabolite M11 [cytosol] + H+ [cytosol]

444. Donepezil Metabolite M12 diffusion extracellular to periplasm
   Donepezil Metabolite M12 [extracellular space] ⇌ Donepezil Metabolite M12 [periplasm]

445. Glucuronate transport in via proton symport Donepezil Metabolite M12, periplasmatic
   Donepezil Metabolite M12 [periplasm] + H+ [periplasm] → Donepezil Metabolite M12 [cytosol] + H+ [cytosol]

446. Donepezil Metabolite M13 diffusion extracellular to periplasm
   Donepezil Metabolite M13 [extracellular space] ⇌ Donepezil Metabolite M13 [periplasm]

447. Glucuronate transport in via proton symport Donepezil Metabolite M13, periplasmatic
   Donepezil Metabolite M13 [periplasm] + H+ [periplasm] → Donepezil Metabolite M13 [cytosol] + H+ [cytosol]

448. Donepezil Metabolite M14 diffusion extracellular to periplasm
   Donepezil Metabolite M14 [extracellular space] ⇌ Donepezil Metabolite M14 [periplasm]

449. Glucuronate transport in via proton symport Donepezil Metabolite M14, periplasmatic
   Donepezil Metabolite M14 [periplasm] + H+ [periplasm] → Donepezil Metabolite M14 [cytosol] + H+ [cytosol]

450. beta-glucuronidase reaction product export Donepezil Metabolite M9, periplasmatic
   Donepezil Metabolite M9 [cytosol] → Donepezil Metabolite M9 [periplasm]

451. Donepezil Metabolite M9 diffusion extracellular to periplasm
   Donepezil Metabolite M9 [extracellular space] ⇌ Donepezil Metabolite M9 [periplasm]

452. Etravarine Dihydroxylated Glucuronide diffusion extracellular to periplasm
   Etravarine Dihydroxylated Glucuronide [extracellular space] ⇌ Etravarine Dihydroxylated Glucuronide [periplasm]

453. Glucuronate transport in via proton symport Etravarine Dihydroxylated Glucuronide, periplasmatic
   Etravarine Dihydroxylated Glucuronide [periplasm] + H+ [periplasm] → Etravarine Dihydroxylated Glucuronide [cytosol] + H+ [cytosol]

454. beta-glucuronidase reaction product export Etravarine Dihydroxylated (M4  M5  M6), periplasmatic
   Etravarine Dihydroxylated (M4, M5, M6) [cytosol] → Etravarine Dihydroxylated (M4, M5, M6) [periplasm]

455. Etravarine Dihydroxylated (M4, M5, M6) diffusion extracellular to periplasm
   Etravarine Dihydroxylated (M4, M5, M6) [extracellular space] ⇌ Etravarine Dihydroxylated (M4, M5, M6) [periplasm]